One subsystem of AGORA2 Staphylococcus aureus subsp aureus 21333, a genome-scale metabolic model of Staphylococcus aureus subsp aureus 21333, version 2.01: 186 reactions and 154 genes (part 2 of 2).

- ATP [cytosol] + Glycylphenylalanine [extracellular space] + H2O [cytosol] => ADP [cytosol] + Glycylphenylalanine [cytosol] + H+ [cytosol] + phosphate [cytosol]. Glycyl-L-phenylalanine transport via ABC system, encoded by (SA21333_RS06600 or SA21333_RS06580) or (SA21333_RS06610 or SA21333_RS06570) or (SA21333_RS06605 or SA21333_RS06585) or SA21333_RS09530 or (SA21333_RS06595 or SA21333_RS12490 or SA21333_RS06590).
- ATP [cytosol] + Glycylproline [extracellular space] + H2O [cytosol] => ADP [cytosol] + Glycylproline [cytosol] + H+ [cytosol] + phosphate [cytosol]. Glycyl-L-proline transport via ABC system, encoded by (SA21333_RS06600 or SA21333_RS06580) or (SA21333_RS06570 or SA21333_RS06610) or (SA21333_RS06605 or SA21333_RS06585) or SA21333_RS09530 or (SA21333_RS06590 or SA21333_RS12490 or SA21333_RS06595).
- ATP [cytosol] + Glycyl-L-tyrosine [extracellular space] + H2O [cytosol] => ADP [cytosol] + Glycyl-L-tyrosine [cytosol] + H+ [cytosol] + phosphate [cytosol]. Glycyl-L-tyrosine transport via ABC system, encoded by (SA21333_RS06580 or SA21333_RS06600) or (SA21333_RS06610 or SA21333_RS06570) or (SA21333_RS06605 or SA21333_RS06585) or SA21333_RS09530 or (SA21333_RS06590 or SA21333_RS12490 or SA21333_RS06595).
- Glycine [extracellular space] + H+ [extracellular space] <=> Glycine [cytosol] + H+ [cytosol]. Glycine Reversible Transport via Proton Symport, encoded by 904767.3.1061_7.peg or 904767.3.243_7.peg.
- H2O [extracellular space] <=> H2O [cytosol]. H2O Transport via Diffusion, no gene assigned.
- Hydrogen sulfide [extracellular space] <=> Hydrogen sulfide [cytosol]. h2s transport (diffusion), no gene assigned.
- ATP [cytosol] + H2O [cytosol] + Protoheme [extracellular space] => ADP [cytosol] + H+ [cytosol] + Protoheme [cytosol] + phosphate [cytosol]. Heme transport via ABC system (EC 3.6.3.41), encoded by SA21333_RS10830 and SA21333_RS10825 and (SA21333_RS15025 or SA21333_RS16775 or SA21333_RS10820).
- ATP [cytosol] + H2O [cytosol] + Hg2+ [cytosol] => ADP [cytosol] + H+ [cytosol] + Hg2+ [extracellular space] + phosphate [cytosol]. Mercury (Hg+2) ABC transporter, encoded by SA21333_RS05985.
- L-histidine [cytosol] <=> L-histidine [extracellular space]. Transport of L-Histidine by Y+ Transporter, encoded by 904767.3.943_16.peg.
- 4-Amino-5-hydroxymethyl-2-methylpyrimidine [extracellular space] + ATP [cytosol] + H2O [cytosol] => 4-Amino-5-hydroxymethyl-2-methylpyrimidine [cytosol] + ADP [cytosol] + H+ [cytosol] + phosphate [cytosol]. Hydroxymethylpyrimidine transport via ABC, encoded by 904767.3.2485_26.peg or 904767.3.2486_29.peg or 904767.3.2487_28.peg.
- H+ [extracellular space] + L-isoleucine [extracellular space] <=> H+ [cytosol] + L-isoleucine [cytosol]. L-isoleucine reversible transport via proton symport, encoded by SA21333_RS11715 or SA21333_RS14675 or SA21333_RS07605.
- L-isoleucine [extracellular space] + Sodium [extracellular space] => L-isoleucine [cytosol] + Sodium [cytosol]. Transport of L-Isoleucine  via Sodium Symport, encoded by 904767.3.1527_27.peg or 904767.3.2097_27.peg or 904767.3.695_27.peg.
- H+ [extracellular space] + Inosine [extracellular space] <=> H+ [cytosol] + Inosine [cytosol]. Inosine Transport in via Proton Symport, Reversible, encoded by SA21333_RS10640.
- Lactose [extracellular space] + Phosphoenolpyruvate [cytosol] => Lactose 6-phosphate [cytosol] + Pyruvate [cytosol]. Lactose transport via PEP:Pyr PTS (EC 2.8.3.1), encoded by SA21333_RS10695 or SA21333_RS10700 or SA21333_RS10695.
- H+ [extracellular space] + L-leucine [extracellular space] <=> H+ [cytosol] + L-leucine [cytosol]. L-leucine reversible transport via proton symport, encoded by SA21333_RS14675 or SA21333_RS07605 or SA21333_RS11715.
- L-leucine [extracellular space] + Sodium [extracellular space] => L-leucine [cytosol] + Sodium [cytosol]. Transport of L-Leucine via Sodium Symport, encoded by 904767.3.1527_27.peg or 904767.3.2097_27.peg or 904767.3.695_27.peg.
- H+ [extracellular space] + L-lysine [cytosol] => H+ [cytosol] + L-lysine [extracellular space]. L-lysine transport out via proton antiport (cytoplasm to extracellular), encoded by SA21333_RS13785.
- H+ [extracellular space] + L-lactate [extracellular space] <=> H+ [cytosol] + L-lactate [cytosol]. L-Lactate Reversible Transport via Proton Symport, encoded by SA21333_RS15050 or SA21333_RS09050.
- L-malate [extracellular space] + Sodium [extracellular space] <=> L-malate [cytosol] + Sodium [cytosol]. na1[c]/malate symporter, encoded by SA21333_RS13185.
- H+ [extracellular space] + L-malate [extracellular space] <=> H+ [cytosol] + L-malate [cytosol]. L-malate reversible transport via proton symport, encoded by SA21333_RS13185.
- ATP [cytosol] + H2O [cytosol] + Maltohexaose [extracellular space] => ADP [cytosol] + H+ [cytosol] + Maltohexaose [cytosol] + phosphate [cytosol]. maltohexaose transport via ABC system, encoded by SA21333_RS14565 or SA21333_RS14560 or SA21333_RS14575 or SA21333_RS14570.
- ATP [cytosol] + H2O [cytosol] + maltotriose [extracellular space] => ADP [cytosol] + H+ [cytosol] + maltotriose [cytosol] + phosphate [cytosol]. Maltotriose transport via ABC system (EC 3.6.3), encoded by SA21333_RS14570 and SA21333_RS14565 and SA21333_RS14575 and SA21333_RS14560.
- ATP [cytosol] + H2O [cytosol] + Maltose [extracellular space] => ADP [cytosol] + H+ [cytosol] + Maltose [cytosol] + phosphate [cytosol]. maltose transport via ABC system (EC 3.6.3.19), encoded by SA21333_RS14575 or SA21333_RS14575 or (SA21333_RS14565 and SA21333_RS14570 and SA21333_RS14560).
- Maltose [extracellular space] + Phosphoenolpyruvate [cytosol] => Maltose 6-phosphate [cytosol] + Pyruvate [cytosol]. maltose transport via PEP:Pyr PTS, encoded by unknown gene and SA21333_RS16545 and SA21333_RS12465 and SA21333_RS12465.
- D-Mannose 6-phosphate [extracellular space] + 2 phosphate [cytosol] => D-Mannose 6-phosphate [cytosol] + 2 phosphate [extracellular space]. Mannose-6-phosphate transport via phosphate antiport, encoded by SA21333_RS14535.
- ATP [cytosol] + H2O [cytosol] + D-Mannose [extracellular space] => ADP [cytosol] + H+ [cytosol] + D-Mannose [cytosol] + phosphate [cytosol]. mannose transport via ABC transporter, no gene assigned.
- D-Mannose [extracellular space] + Phosphoenolpyruvate [cytosol] => D-Mannose 6-phosphate [cytosol] + Pyruvate [cytosol]. D-mannose transport via PEP:Pyr PTS, encoded by SA21333_RS12925 and SA21333_RS12925 and unknown gene and SA21333_RS16545 and SA21333_RS12925.
- ATP [cytosol] + H2O [cytosol] + L-methionyl-L-alanine [extracellular space] => ADP [cytosol] + H+ [cytosol] + L-methionyl-L-alanine [cytosol] + phosphate [cytosol]. L-methionyl-L-alanine transport via ABC system, encoded by (SA21333_RS06580 or SA21333_RS06600) or (SA21333_RS06570 or SA21333_RS06610) or (SA21333_RS06585 or SA21333_RS06605) or SA21333_RS09530 or (SA21333_RS06590 or SA21333_RS06595 or SA21333_RS12490).
- ATP [cytosol] + H2O [cytosol] + D-Methionine [extracellular space] => ADP [cytosol] + H+ [cytosol] + D-Methionine [cytosol] + phosphate [cytosol]. D-methionine transport via ABC system, encoded by (SA21333_RS13715 or SA21333_RS11040) and unknown gene and (SA21333_RS11045 or SA21333_RS13720).
- ATP [cytosol] + H2O [cytosol] + L-Methionine Sulfoxide [extracellular space] => ADP [cytosol] + H+ [cytosol] + L-Methionine Sulfoxide [cytosol] + phosphate [cytosol]. L-methionine S-oxide transport via ABC system, encoded by unknown gene and (SA21333_RS11045 or SA21333_RS13720) and (SA21333_RS13715 or SA21333_RS11040).
- ATP [cytosol] + H2O [cytosol] + L-methionine-R-sulfoxide [extracellular space] => ADP [cytosol] + H+ [cytosol] + L-methionine-R-sulfoxide [cytosol] + phosphate [cytosol]. L-methionine R-oxide transport via ABC system, encoded by (SA21333_RS13715 or SA21333_RS11040) and (SA21333_RS11045 or SA21333_RS13720) and unknown gene.
- ATP [cytosol] + H2O [cytosol] + L-methionine [extracellular space] => ADP [cytosol] + H+ [cytosol] + L-methionine [cytosol] + phosphate [cytosol]. L-methionine transport via ABC system, encoded by 904767.3.1386_25.peg or 904767.3.1388_23.peg or 904767.3.1804_28.peg or 904767.3.1805_27.peg or 904767.3.1806_26.peg or 904767.3.1919_25.peg or 904767.3.1921_23.peg or 904767.3.2530_23.peg.
- H+ [extracellular space] + L-methionine [extracellular space] <=> H+ [cytosol] + L-methionine [cytosol]. L-methionine reversible transport via proton symport, encoded by 904767.3.953.peg.
- Menaquinone 8 [cytosol] <=> Menaquinone 8 [extracellular space]. Menaquinone Secretion/ Uptake (Menaquinone 8), no gene assigned.
- D-Mannitol [extracellular space] + Phosphoenolpyruvate [cytosol] => D-Mannitol 1-phosphate [cytosol] + Pyruvate [cytosol]. mannitol transport via PEP:Pyr PTS, encoded by SA21333_RS06390 and SA21333_RS06400 and unknown gene and SA21333_RS16545 and SA21333_RS06390.
- ATP [cytosol] + H2O [cytosol] + Mn2+ [extracellular space] => ADP [cytosol] + H+ [cytosol] + Mn2+ [cytosol] + phosphate [cytosol]. manganese transport via ABC system (EC 3.6.3.35), encoded by SA21333_RS11970 and unknown gene and SA21333_RS11965 and SA21333_RS11975.
- H+ [extracellular space] + Mn2+ [extracellular space] => H+ [cytosol] + Mn2+ [cytosol]. manganese transport in via proton symport, encoded by SA21333_RS16440.
- Menaquinone 7 [cytosol] => Menaquinone 7 [extracellular space]. Menaquinone 7 secretion, no gene assigned.
- H+ [cytosol] + Nicotinate [cytosol] <=> H+ [extracellular space] + Nicotinate [extracellular space]. Nicotinic acid transport by proton symport reversible, no gene assigned.
- H+ [extracellular space] + Sodium [cytosol] => H+ [cytosol] + Sodium [extracellular space]. sodium transport out via proton antiport, encoded by (SA21333_RS06500 or SA21333_RS10105 or SA21333_RS09395) or ((SA21333_RS09395 or SA21333_RS10105 or SA21333_RS06500) and SA21333_RS08735).
- H+ [cytosol] + Nicotinamide [cytosol] <=> H+ [extracellular space] + Nicotinamide [extracellular space]. Nicotinamide transport by proton symport reversible, no gene assigned.
- Ammonium [extracellular space] <=> Ammonium [cytosol]. Transport of Ammonium ion (EC 3.2.1.18), no gene assigned.
- ATP [cytosol] + H2O [cytosol] + nickel [extracellular space] => ADP [cytosol] + H+ [cytosol] + nickel [cytosol] + phosphate [cytosol]. nickel transport via ABC system (EC 3.6.3.24), encoded by SA21333_RS13200.
- H+ [extracellular space] + Nitrate [extracellular space] => H+ [cytosol] + Nitrate [cytosol]. nitrate transport in via proton symport, encoded by SA21333_RS09155.
- Nitrite [cytosol] + Nitrate [extracellular space] => Nitrite [extracellular space] + Nitrate [cytosol]. nitrate transport in via nitrite antiport, encoded by 904767.3.1014_9.peg.
- O2 [extracellular space] => O2 [cytosol]. O2 transport in via diffusion, no gene assigned.
- ATP [cytosol] + H2O [cytosol] + Lead [cytosol] => ADP [cytosol] + H+ [cytosol] + Lead [extracellular space] + phosphate [cytosol]. Lead (Pb+2) ABC transporter, encoded by SA21333_RS05985.
- Pimelate [extracellular space] <=> Pimelate [cytosol]. pimelate transport via diffusion, reversible, no gene assigned.
- ATP [cytosol] + H2O [cytosol] + phosphate [extracellular space] => ADP [cytosol] + H+ [cytosol] + 2 phosphate [cytosol]. phosphate transport via ABC system (EC 3.6.3.27), encoded by SA21333_RS04180 and SA21333_RS04190 and SA21333_RS04185 and SA21333_RS04195.
- H+ [extracellular space] + phosphate [extracellular space] => H+ [cytosol] + phosphate [cytosol]. PIt6b irreversible, encoded by SA21333_RS11815.
- 3 Sodium [extracellular space] + phosphate [extracellular space] => 3 Sodium [cytosol] + phosphate [cytosol]. PIt7ir, encoded by SA21333_RS15065.
- Sodium [extracellular space] + (R)-Pantothenate [extracellular space] => Sodium [cytosol] + (R)-Pantothenate [cytosol]. Pantothenate sodium symporter, encoded by 904767.3.639_1.peg.
- H+ [cytosol] + Diphosphate [cytosol] => H+ [extracellular space] + Diphosphate [extracellular space]. Diphosphate export via proton symport, encoded by SA21333_RS11815.
- L-proline [extracellular space] <=> L-proline [cytosol]. Transport of Proline via Pat4, encoded by SA21333_RS10380.
- H+ [extracellular space] + L-proline [extracellular space] => H+ [cytosol] + L-proline [cytosol]. L proline transport in via proton symport, encoded by SA21333_RS10380.
- Sodium [extracellular space] + L-proline [extracellular space] => Sodium [cytosol] + L-proline [cytosol]. Na+/Proline-L Symporter, encoded by SA21333_RS07335.
- ATP [cytosol] + H2O [cytosol] + Putrescine [extracellular space] => ADP [cytosol] + H+ [cytosol] + phosphate [cytosol] + Putrescine [cytosol]. Putrescine-ABC transport (EC 3.6.3.31), encoded by unknown gene and SA21333_RS16460 and unknown genes and SA21333_RS16465 and SA21333_RS16455 and SA21333_RS16470.
- H+ [extracellular space] + Riboflavin [extracellular space] <=> H+ [cytosol] + Riboflavin [cytosol]. riboflavin transport in via proton symport reversible, encoded by SA21333_RS07970.
- ATP [cytosol] + H2O [cytosol] + Riboflavin [extracellular space] => ADP [cytosol] + H+ [cytosol] + phosphate [cytosol] + Riboflavin [cytosol]. Riboflavin Transport (ATP Dependent), encoded by 904767.3.770.peg.
- Phosphoenolpyruvate [cytosol] + Salicin [extracellular space] => Pyruvate [cytosol] + Salicin 6-phosphate [cytosol]. salicin transport via PEP:Pyr PTS, encoded by unknown genes and SA21333_RS16545 and unknown genes.
- Phosphoenolpyruvate [cytosol] + D-glucitol [extracellular space] => Pyruvate [cytosol] + D-Sorbitol 6-phosphate [cytosol]. D sorbitol transport via PEPPyr PTS, encoded by unknown genes and SA21333_RS16545 and unknown gene.
- H+ [extracellular space] + L-serine [extracellular space] <=> H+ [cytosol] + L-serine [cytosol]. L-serine reversible transport via proton symport, encoded by SA21333_RS09390 or SA21333_RS05335.
- ATP [cytosol] + H2O [cytosol] + Siroheme [extracellular space] => ADP [cytosol] + H+ [cytosol] + phosphate [cytosol] + Siroheme [cytosol]. Siroheme transport via ABC system, no gene assigned.
- H+ [extracellular space] + sulfate [extracellular space] <=> H+ [cytosol] + sulfate [cytosol]. sulfate transport in via proton symport, no gene assigned.
- ATP [cytosol] + H2O [cytosol] + Spermidine [extracellular space] => ADP [cytosol] + H+ [cytosol] + phosphate [cytosol] + Spermidine [cytosol]. spermidine transport via ABC system (EC 3.6.3.31), encoded by unknown genes and SA21333_RS16460 and SA21333_RS16470 and unknown gene and SA21333_RS16465 and SA21333_RS16455.
- H+ [extracellular space] + Succinate [extracellular space] <=> H+ [cytosol] + Succinate [cytosol]. succinate transport via proton symport, no gene assigned.
- Phosphoenolpyruvate [cytosol] + Sucrose [extracellular space] => Pyruvate [cytosol] + Sucrose 6-phosphate [cytosol]. sucrose transport via PEP:Pyr PTS (EC 2.7.1.69), encoded by SA21333_RS09110 and SA21333_RS09110 and unknown gene and SA21333_RS16545.
- H+ [extracellular space] + Thymidine [extracellular space] <=> H+ [cytosol] + Thymidine [cytosol]. Thymidine Transport in via Proton Symport Reversible, encoded by SA21333_RS10640.
- Sodium [extracellular space] + Thymidine [extracellular space] => Sodium [cytosol] + Thymidine [cytosol]. Thymidine Transport in via Sodium Symport, encoded by SA21333_RS11680.
- ATP [cytosol] + H2O [cytosol] + Thiamin [extracellular space] => ADP [cytosol] + H+ [cytosol] + phosphate [cytosol] + Thiamin [cytosol]. thiamine transport via ABC system, no gene assigned.
- Thiamin [extracellular space] <=> Thiamin [cytosol]. Thiamine Transprot (Passive - Red Blood Cell), no gene assigned.
- H+ [extracellular space] + Trimethylamine N-oxide [extracellular space] <=> H+ [cytosol] + Trimethylamine N-oxide [cytosol]. Trimethylamine N-oxide transport via proton symport, reversible, no gene assigned.
- H+ [extracellular space] + trimethylamine [extracellular space] <=> H+ [cytosol] + trimethylamine [cytosol]. Trimethylamine transport via proton symport, reversible, no gene assigned.
- Phosphoenolpyruvate [cytosol] + Trehalose [extracellular space] => Pyruvate [cytosol] + alpha,alpha-Trehalose 6-phosphate [cytosol]. trehalose transport via PEP:Pyr PTS (EC 2.7.1.69), encoded by unknown gene and SA21333_RS16545 and SA21333_RS10985 and SA21333_RS10985.
- H+ [extracellular space] + uracil [extracellular space] => H+ [cytosol] + uracil [cytosol]. uracil transport in via proton symport, encoded by SA21333_RS05105.
- Urea [extracellular space] <=> Urea [cytosol]. Urea Transport via Facilitate Diffusion, encoded by SA21333_RS08670.
- H+ [extracellular space] + Uridine [extracellular space] <=> H+ [cytosol] + Uridine [cytosol]. Uridine Transport in via Proton Symport Reversible, encoded by SA21333_RS10640.
- Sodium [extracellular space] + Uridine [extracellular space] => Sodium [cytosol] + Uridine [cytosol]. Uridine Transport in via Sodium Symport, encoded by SA21333_RS11680.
- H+ [extracellular space] + L-valine [extracellular space] <=> H+ [cytosol] + L-valine [cytosol]. L-valine reversible transport via proton symport, encoded by SA21333_RS11715 or SA21333_RS14675 or SA21333_RS07605.
- Sodium [extracellular space] + L-valine [extracellular space] => Sodium [cytosol] + L-valine [cytosol]. L-Valine Transport in via Sodium Symport, encoded by 904767.3.1527_27.peg or 904767.3.2097_27.peg or 904767.3.695_27.peg.
- H+ [extracellular space] + Xanthine [extracellular space] => H+ [cytosol] + Xanthine [cytosol]. xanthine transport in via proton symport, encoded by 904767.3.1446.peg.
- ATP [cytosol] + H2O [cytosol] + Zinc [extracellular space] => ADP [cytosol] + H+ [cytosol] + phosphate [cytosol] + Zinc [cytosol]. zinc transport via ABC system (EC 3.6.3.5), encoded by SA21333_RS15535 and unknown gene and SA21333_RS15540.
- L-glutamate [extracellular space] + Sodium [extracellular space] => L-glutamate [cytosol] + Sodium [cytosol]. Major Facilitator (Mfs) Tcdb:2.A.18.6.3, encoded by SA21333_RS08940.
- formaldehyde [extracellular space] <=> formaldehyde [cytosol]. Free Diffusion, no gene assigned.
- Chloride [extracellular space] <=> Chloride [cytosol]. Major Facilitator(MFS) TCDB:2.A.1.14.6, no gene assigned.
- Adenosylcobalamin [extracellular space] + ATP [cytosol] + H2O [cytosol] => Adenosylcobalamin [cytosol] + ADP [cytosol] + H+ [cytosol] + phosphate [cytosol]. Adenosylcobalamin transport via ABC system, encoded by 904767.3.1217_55.peg.
- Adenosylcobalamin [cytosol] => Adenosylcobalamin [extracellular space]. Release of B12 by SIMPle Diffusion, no gene assigned.
- ATP [cytosol] + Cob(I)alamin [extracellular space] + H2O [cytosol] => ADP [cytosol] + Cob(I)alamin [cytosol] + H+ [cytosol] + phosphate [cytosol]. Cob(1)alamin transport via ABC system (EC 3.6.3.33), no gene assigned.
- Cob(I)alamin [cytosol] => Cob(I)alamin [extracellular space]. Cobalamin secretion, no gene assigned.
- ATP [cytosol] + Cu2+ [extracellular space] + H2O [cytosol] => ADP [cytosol] + Cu2+ [cytosol] + H+ [cytosol] + phosphate [cytosol]. Copper transport via ABC system (EC 3.6.3.4), encoded by SA21333_RS05985.
- ATP [cytosol] + Cu2+ [cytosol] + H2O [cytosol] => ADP [cytosol] + Cu2+ [extracellular space] + H+ [cytosol] + phosphate [cytosol]. Copper export via ATPase (EC 3.6.3, 3.6.3.4), encoded by SA21333_RS05985.
- ATP [cytosol] + H2O [cytosol] + potassium [extracellular space] => ADP [cytosol] + H+ [extracellular space] + potassium [cytosol] + phosphate [cytosol]. H+/K+ Gastric/Non-Gastric P-ATPase And ABC ATPase (EC 3.6.3.10, 3.6.3.12), encoded by SA21333_RS06875 or SA21333_RS06880 or SA21333_RS06870.
- potassium [extracellular space] <=> potassium [cytosol]. potassium transport via uniport reversible (facilitated diffusion), no gene assigned.
- H+ [extracellular space] + potassium [cytosol] => H+ [cytosol] + potassium [extracellular space]. potassium proton antiporter irreversible, encoded by SA21333_RS16525.
- potassium [cytosol] + Ammonium [extracellular space] => potassium [extracellular space] + Ammonium [cytosol]. ammonium transport out via K+ antiport, encoded by SA21333_RS09995.
- ATP [cytosol] + H2O [cytosol] + magnesium [extracellular space] => ADP [cytosol] + H+ [cytosol] + magnesium [cytosol] + phosphate [cytosol]. magnesium transport via ABC system (EC 3.6.3.2), no gene assigned.
- magnesium [cytosol] <=> magnesium [extracellular space]. magnesium transport in/out via permease (no H+), encoded by SA21333_RS08950 or SA21333_RS09105.
- ATP [cytosol] + H2O [cytosol] + D-ribose [cytosol] => ADP [cytosol] + H+ [cytosol] + phosphate [cytosol] + D-ribose [extracellular space]. D-ribose transport out via ABC system, encoded by unknown gene and SA21333_RS12325 and unknown genes.
- ATP [cytosol] + H2O [cytosol] + D-ribose [extracellular space] => ADP [cytosol] + H+ [cytosol] + phosphate [cytosol] + D-ribose [cytosol]. D-ribose transport via ABC system (EC 3.6.3.17), encoded by (unknown gene and SA21333_RS12325 and unknown genes or SA21333_RS12320.

Subsystem: Transport, extracellular